One subsystem of E. coli iJR904 (bioasp/meneco-pp), a genome-scale metabolic model of an organism or community that the file does not name: 21 reactions.
The model file names no subsystems; reactions are grouped by the subsystem or pathway that their identifiers have in BiGG, VMH, KEGG or MetaCyc, so a group may be only a fragment of its pathway.

1. Tetrapeptide L,D-carboxypeptidase (periplasm)
   L-alanine-D-glutamate-meso-2,6-diaminoheptanedioate-D-alanine + H2O → L-alanine-D-glutamate-meso-2,6-diaminoheptanedioate + ala-D  (periplasm)

2. Tripeptide (LalaDgluMdap) transport via ABC system (periplasm)
   L-alanine-D-glutamate-meso-2,6-diaminoheptanedioate [periplasm] + ATP C10H12N5O13P3 [cytosol] + H2O [cytosol] → ADP C10H12N5O10P2 [cytosol] + H+ [cytosol] + L-alanine-D-glutamate-meso-2,6-diaminoheptanedioate [cytosol] + Phosphate [cytosol]

3. N-Acetyl-D-glucosamine(anhydrous)N-Acetylmuramyl-tetrapeptide L,D-carboxypeptidase
   N-Acetyl-D-glucosamine(anhydrous)N-Acetylmuramyl-tetrapeptide + H2O → N-Acetyl-D-glucosamine(anhydrous)N-Acetylmuramyl-tripeptide + ala-D  (cytosol)

4. N-Acetyl-D-glucosamine(anhydrous)N-Acetylmuramyl-tripeptide amidase
   N-Acetyl-D-glucosamine(anhydrous)N-Acetylmuramyl-tripeptide + H2O → L-alanine-D-glutamate-meso-2,6-diaminoheptanedioate + N-Acetyl-D-glucosamine(anhydrous)N-Acetylmuramic acid  (cytosol)

5. N-Acetyl-D-glucosamine(anhydrous)N-Acetylmuramyl beta -1,4-N-acetylglucosaminidase
   N-Acetyl-D-glucosamine(anhydrous)N-Acetylmuramic acid + H2O → N-Acetyl-D-glucosamine + 1,6-anhydrous-N-Acetylmuramate  (cytosol)

6. 1,6-anhydrous-N-Acetylmuramate kinase
   1,6-anhydrous-N-Acetylmuramate + ATP C10H12N5O13P3 + H2O → ADP C10H12N5O10P2 + H+ + N-acetylmuramate 6-phosphate  (cytosol)

7. N-Acetyl-D-glucosamine(anhydrous)N-Acetylmuramyl-tripeptide beta -1,4-N-acetylglucosaminidase
   N-Acetyl-D-glucosamine(anhydrous)N-Acetylmuramyl-tripeptide + H2O → 1,6-anhydrous-N-Acetylmuramyl-tripeptide + N-Acetyl-D-glucosamine  (cytosol)

8. N-Acetyl-D-glucosamine(anhydrous)N-Acetylmuramyl-tetrapeptide beta -1,4-N-acetylglucosaminidase
   N-Acetyl-D-glucosamine(anhydrous)N-Acetylmuramyl-tetrapeptide + H2O → N-Acetyl-D-glucosamine + 1,6-anhydrous-N-Acetylmuramyl-tetrapeptide  (cytosol)

9. Anhydrous-N-Acetylmuramyl-tetrapeptide L,D-carboxypeptidase
   1,6-anhydrous-N-Acetylmuramyl-tetrapeptide + H2O → 1,6-anhydrous-N-Acetylmuramyl-tripeptide + ala-D  (cytosol)

10. L-alanyl-gamma-glutamate epimerase, EC 5.1.1.20
   L-alanine-D-glutamate ⇌ L-alanine-L-glutamate  (cytosol)

11. L-alanyl-gamma-L-glutamate peptidase, EC 3.4.13.18
   L-alanine-L-glutamate + H2O → glu-L + ala-L  (cytosol)

12. Murein D,D-endopeptidase (murein3px4p) (periplasm)
   H2O + Two disacharide linked murein units, tripeptide crosslinked tetrapeptide (A2pm->D-ala) (middle of chain) → Two linked disacharide tetrapeptide and tripeptide murein units (uncrosslinked, middle of chain)  (periplasm)

13. Murein lytic transglycosylase (murein4p3p) (periplasm)
   Two linked disacharide tetrapeptide and tripeptide murein units (uncrosslinked, middle of chain) → N-Acetyl-D-glucosamine(anhydrous)N-Acetylmuramyl-tetrapeptide + N-Acetyl-D-glucosamine(anhydrous)N-Acetylmuramyl-tripeptide  (periplasm)

14. N-Acetyl-D-glucosamine(anhydrous)N-Acetylmuramyl-tripeptide amidase (periplasm)
   N-Acetyl-D-glucosamine(anhydrous)N-Acetylmuramyl-tripeptide + H2O → L-alanine-D-glutamate-meso-2,6-diaminoheptanedioate + N-Acetyl-D-glucosamine(anhydrous)N-Acetylmuramic acid  (periplasm)

15. GlcNAc-anhMurNAc transport in via proton symport (periplasm)
   N-Acetyl-D-glucosamine(anhydrous)N-Acetylmuramic acid [periplasm] + H+ [periplasm] → H+ [cytosol] + N-Acetyl-D-glucosamine(anhydrous)N-Acetylmuramic acid [cytosol]

16. GlcNAc-anhMurNAc tripeptide transport in via proton symport (periplasm)
   N-Acetyl-D-glucosamine(anhydrous)N-Acetylmuramyl-tripeptide [periplasm] + H+ [periplasm] → N-Acetyl-D-glucosamine(anhydrous)N-Acetylmuramyl-tripeptide [cytosol] + H+ [cytosol]

17. Murein D,D-endopeptidase (murein5px4p) (periplasm)
   H2O + Two disacharide linked murein units, pentapeptide crosslinked tetrapeptide (A2pm->D-ala) (middle of chain) → Two linked disacharide pentapeptide and tetrapeptide murein units (uncrosslinked, middle of chain)  (periplasm)

18. Murein L,D-endopeptidase (murein5px3p) (periplasm)
   H2O + Two disacharide linked murein units, pentapeptide corsslinked tripeptide (A2pm->A2pm) (middle of chain) → Two linked disacharide pentapeptide and tripeptide murein units (uncrosslinked, middle of chain)  (periplasm)

19. Murein lytic transglycosylase (murein4p4p) (periplasm)
   Two linked disacharide tetrapeptide murein units (uncrosslinked, middle of chain) → 2 N-Acetyl-D-glucosamine(anhydrous)N-Acetylmuramyl-tetrapeptide  (periplasm)

20. Murein lytic transglycosylase (murein4px4p4p) (periplasm)
   Three disacharide linked murein units (tetrapeptide crosslinked tetrapeptide (A2pm->D-ala), one uncrosslinked tetrapaptide) (middle of chain) → N-Acetyl-D-glucosamine(anhydrous)N-Acetylmuramyl-tetrapeptide + Two disacharide linked murein units, tetrapeptide corsslinked tetrapeptide (A2pm->D-ala) (middle of chain)  (periplasm)

21. UDP-N-acetylmuramate:L-alanyl-gamma-D-glutamyl-meso-diaminopimelate-D-alanine ligase
   L-alanine-D-glutamate-meso-2,6-diaminoheptanedioate-D-alanine + ATP C10H12N5O13P3 + UDP-N-acetylmuramate → ADP C10H12N5O10P2 + H+ + Phosphate + UDP-N-acetylmuramoyl-L-alanyl-D-gamma-glutamyl-meso-2,6-diaminopimelate-D-alanine  (cytosol)

Subsystem: Murein Recycling